Organism: Bos taurus
Category: Metabolite Pathway / Metabolic
Propagated by homology from SMP0034080

Reactions among these elements
1. Dihydroxyacetone phosphate + NADH => Glycerol 3-phosphate + NAD; enzyme: Glycerol-3-phosphate dehydrogenase [NAD(+)], cytoplasmic (GPD1)
2. Eicosanoyl-CoA + Glycerol 3-phosphate => Coenzyme A + LysoPA(20:0/0:0); enzyme: Glycerol-3-phosphate acyltransferase (GNPAT)
3. LysoPA(20:0/0:0) + Isododecanoyl-CoA => Coenzyme A + PA(20:0/i-12:0); enzyme: 1-Acyl-sn-glycerol-3-phosphate acyltransferase (AGPAT1)
4. PA(20:0/i-12:0) + Water => DG(20:0/i-12:0/0:0) + Phosphate; enzyme: Phosphatidate phosphatase
5. DG(20:0/i-12:0/0:0) + Docosanoyl-CoA => TG(20:0/i-12:0/22:0) + Coenzyme A; enzyme: Diacylglycerol O-acyltransferase

Proteins
Glycerol-3-phosphate dehydrogenase [NAD(+)], cytoplasmic (GPD1, Q5EA88)

Metabolites
Coenzyme A; DG(20:0/i-12:0/0:0); Dihydroxyacetone phosphate; Docosanoyl-CoA; Eicosanoyl-CoA; Glycerol 3-phosphate; Hydrogen Ion; Isododecanoyl-CoA; LysoPA(20:0/0:0); NAD; NADH; PA(20:0/i-12:0); Phosphate; TG(20:0/i-12:0/22:0); Water

Description
A triglyceride (TG, triacylglycerol, TAG, or triacylglyceride) is an ester derived from glycerol and three fatty acids. Triglycerides are the main constituents of body fat in humans and other animals, as well as vegetable fat. They are also present in the blood to enable the bidirectional transference of adipose fat and blood glucose from the liver, and are a major component of human skin oils. (Wikipedia) De novo biosynthesis of triglycerides is also known as the phosphatidic acid pathway, and it is mainly associated with the liver and adipose tissue. All membrane-localized enzymes are coloured dark green in the image. First, dihydroxyacetone phosphate (or glycerone phosphate) from glycolysis is used by the cytosolic enzyme glycerol-3-phosphate dehydrogenase [NAD(+)] to synthesize sn-glycerol 3-phosphate. Second, the mitochondrial outer membrane enzyme glycerol-3-phosphate acyltransferase esterifies an acyl-group to the sn-1 position of sn-glycerol 3-phosphate to form 1-acyl-sn-glycerol 3-phosphate (lysophosphatidic acid or LPA). The next three steps are localized to the endoplasmic reticulum membrane. The enzyme 1-acyl-sn-glycerol-3-phosphate acyltransferase converts LPA into phosphatidic acid (1,2-diacyl-sn-glycerol 3-phosphate) by esterifying an acyl-group to the sn-2 position of the glycerol backbone. Next, magnesium-dependent phosphatidate phosphatase catalyzes the conversion of phosphatidic acid into diacylglycerol. Last, the enzyme diacylglycerol O-acyltransferase synthesizes triacylglycerol from diacylglycerol and a fatty acyl-CoA.

References
PMID 16305752, PMID 16276094, PMID 11860120, PMID 19393038, PMID 11827942, PMID 12077321

Pathway: De Novo Triacylglycerol Biosynthesis TG(20:0/i-12:0/22:0) (SMP0159835)